Cysteine and methionine metabolism in Cutibacterium namnetense
Subsystem of 1574624.5 (emmamglass/ProbioticsAndWomensHealth), a genome-scale metabolic model of Cutibacterium namnetense. It holds 16 reactions and 20 genes.
The model file names no subsystems; reactions are grouped by the subsystem or pathway that their identifiers have in BiGG, VMH, KEGG or MetaCyc, so a group may be only a fragment of its pathway.
Gene identifiers with a prefix, such as pav:TIA2EST22_01960, appear to be sequence matches in KEGG and can belong to other species.

1. L-Serine hydro-lyase (deaminating), EC 4.3.1.17
   L-Serine <-> Dehydroalanine + H2O  (cytosol)
   Genes: pav:TIA2EST22_01960

2. Serine Acetyltransferase, EC 2.3.1.30
   Acetyl-CoA + L-Serine <-> O-Acetyl-L-serine + CoA  (cytosol)
   Genes: hdl:HALDL1_12345 or mpl:Mpal_1220 or pac:PPA1765

3. Cysteine Synthase, EC 2.5.1.47, 2.5.1.65
   H2S + O-Acetyl-L-serine -> Acetate + L-Cysteine  (cytosol)
   Genes: pad:TIIST44_09825 or pfla:Pflav_073950 or gwc:GWCH70_1922

4. L-Cysteine Hydrogen-Sulfide-Lyase (Deaminating; Pyruvate-Forming), EC 4.1.99.1, 4.4.1.1, 4.4.1.28
   L-Cysteine + H2O -> H2S + NH3 + Pyruvate + H+  (cytosol)
   Genes: mfs:MFS40622_1642

5. 3-Mercaptopyruvate:cyanide sulfurtransferase, EC 2.8.1.2
   Sulfite + Mercaptopyruvate <-> Pyruvate + H2S2O3  (cytosol)
   Genes: haer:DU502_01105

6. 3-Mercaptolactate:NAD+ oxidoreductase, EC 1.1.1.27
   3-Mercaptolactate + NAD <-> Mercaptopyruvate + NADH + H+  (cytosol)
   Genes: pak:HMPREF0675_3011 or pad:TIIST44_02555 or pak:HMPREF0675_3945

7. (R)-2-hydroxyacid:NAD+ oxidoreductase, EC 1.1.1.272, 1.1.1.337
   (2R)-3-Sulfolactate + NAD <-> 3-Sulfopyruvate + NADH + H+  (cytosol)
   Genes: pad:TIIST44_01520

8. S-(5-deoxy-D-ribos-5-yl)-L-homocysteine homocysteine-lyase[(4S)-4,5-dihydroxypentan-2,3-dione-forming], EC 4.4.1.21
   S-Ribosylhomocysteine -> N-(3-Oxododecanoyl)homoserine lactone + Homocysteine  (cytosol)
   Genes: pav:TIA2EST22_02225

9. 5-Methyltetrahydrofolate:L-homocysteine S-methyltransferase, EC 2.1.1.13
   5-Methyltetrahydrofolate + Homocysteine <-> L-Methionine + Tetrahydrofolate  (cytosol)
   Genes: daa:AKL17_2636

10. Methionine Adenosyltransferase, EC 2.5.1.6
   H2O + ATP + L-Methionine -> Phosphate + PPi + S-Adenosyl-L-methionine + H+  (cytosol)
   Genes: pac:PPA1193

11. DNA (cytosine-5-)-methyltransferase, EC 2.1.1.37
   DNA cytosine + S-Adenosyl-L-methionine <-> DNA 5-methylcytosine + S-Adenosyl-homocysteine + H+  (cytosol)
   Genes: dsw:QR90_05065

12. S-Adenosyl-L-homocysteine homocysteinylribohydrolase, EC 3.2.2.9
   H2O + S-Adenosyl-homocysteine <-> Adenine + S-Ribosylhomocysteine  (cytosol)
   Genes: pac:PPA1093

13. 5'-methylthioadenosine nucleosidase, EC 3.2.2.16, 3.2.2.9
   5-Methylthioadenosine + H2O <-> 5-Methylthio-D-ribose + Adenine  (cytosol)
   Genes: pac:PPA1093

14. S-Methyl-5'-Thioadenosine:Phosphate S-Methyl-5-Thio-Alpha-D-Ribosyl-Transferase, EC 2.4.2.28
   methylthioribose-1-phosphate + Adenine -> Phosphate + 5-Methylthioadenosine  (cytosol)
   Genes: thef:E1B22_09150

15. Putrescine Aminopropyltransferase, EC 2.5.1.16
   S-Adenosylmethioninamine + Putrescine <-> Spermidine + H+ + 5-Methylthioadenosine  (cytosol)
   Genes: pig:EGT29_20385

16. S-Adenosylmethioninamine:Spermidine 3-Aminopropyltransferase, EC 2.5.1.16, 2.5.1.22
   Spermine + H+ + 5-Methylthioadenosine <-> Spermidine + S-Adenosylmethioninamine  (cytosol)
   Genes: pig:EGT29_20385